A KEGG organism pathway
Organism: Yersinia pseudotuberculosis IP 32953 (serotype I) (Prokaryotes > Bacteria > Enterobacteria > Yersinia)
The steps and any description are KEGG's general ones. This genome's genes are matched to them by orthology.

## Reactions
* D-Glucose 1-phosphate => dTDP-glucose. dTTP + D-Glucose 1-phosphate <=> Diphosphate + dTDP-glucose (R02328, EC 2.7.7.24). Catalysed by glucose-1-phosphate thymidylyltransferase: rffH (YPTB0173).
* dTDP-glucose => dTDP-4-oxo-6-deoxy-D-glucose. dTDP-glucose <=> dTDP-4-oxo-6-deoxy-D-glucose + H2O (R06513, EC 4.2.1.46). Catalysed by dTDP-glucose 4,6-dehydratase: rffG (YPTB0172).

The pathway described above: Acarbose and validamycin biosynthesis - Yersinia pseudotuberculosis IP 32953 (serotype I)
KEGG pathway yps00525
Class: Metabolism > Biosynthesis of other secondary metabolites
